One subsystem of modelseedpy_model (C-CoMP-STC/GEM-mit1002), a genome-scale metabolic model of an organism or community that the file does not name: 8 reactions and 6 genes.
The model file names no subsystems; reactions are grouped by the subsystem or pathway that their identifiers have in BiGG, VMH, KEGG or MetaCyc, so a group may be only a fragment of its pathway.

reaction | equation | compartment | EC | gene rule | PMID
rxn41452_c0 | S-Adenosyl-L-methionine + Malonyl-acyl-carrierprotein- ⇌ S-Adenosyl-homocysteine + Malonyl-acp-methyl-ester | cytosol | 2.1.1.197 | 1337 | -
3-oxo-glutaryl-[acp] methyl ester synthase | Malonyl-acp-methyl-ester + Malonyl-acyl-carrierprotein- ⇌ CO2 + ACP + 3-Ketoglutaryl-ACP-methyl-ester | cytosol | - | 2453 or 1666 | -
3-oxo-glutaryl-[acp] methyl ester reductase | 3-Ketoglutaryl-ACP-methyl-ester + NADPH + H+ ⇌ 3-Hydroxyglutaryl-ACP-methyl-ester + NADP | cytosol | 1.1.1.100 | 1664 | -
RXN-11477 | 3-Hydroxyglutaryl-ACP-methyl-ester → Enoylglutaryl-ACP-methyl-esters + H2O | cytosol | 4.2.1.59 | 988 | -
biotin synthase | 2 S-Adenosyl-L-methionine + L-Cysteine + Dethiobiotin → L-Alanine + 2 L-Methionine + BIOT + 2 5'-Deoxyadenosine | cytosol | 2.8.1.6 | 1335 | -
RXN-11479 | Glutaryl-ACP-methyl-esters + Malonyl-acyl-carrierprotein- → CO2 + ACP + 3-Ketopimeloyl-ACP-methyl-esters | cytosol | 2.3.1.41 | 2453 | -
3-oxo-pimeloyl-[acp] methyl ester reductase | 3-Ketopimeloyl-ACP-methyl-esters + NADPH + H+ ⇌ NADP + 3-hydroxypimeloyl-ACP-methyl-esters | cytosol | 1.1.1.100 | 1664 | -
RXN-11481 | 3-hydroxypimeloyl-ACP-methyl-esters → Enoylpimeloyl-ACP-methyl-esters + H2O | cytosol | 4.2.1.59 | 988 | -

Subsystem: biotin biosynthesis I